gaz_fluxes_update (AzizBenA/iABA974_SoF1_GEM): Lipids
Organism: an organism or community that the file does not name
11 reactions and 8 genes.
The model file names no subsystems; reactions are grouped by the subsystem or pathway that their identifiers have in BiGG, VMH, KEGG or MetaCyc, so a group may be only a fragment of its pathway.

reaction | equation | compartment | EC | gene rule | PMID
ACACT5r_1: Acetyl CoA C acyltransferase  decanoyl CoA | Acetyl-CoA + Decanoyl CoA ⇌ 3-Oxododecanoyl-CoA + CoA | cytosol | 2.3.1.16 | AAFOLC_17060 | -
ACACT6r_1: Acetyl CoA C acyltransferase  dodecanoyl CoA | Acetyl-CoA + Dodecanoyl CoA n C120CoA ⇌ 3-Oxotetradecanoyl-CoA + CoA | cytosol | - | AAFOLC_17060 | -
ACOAD20: Acyl CoA dehydrogenase  2 methylbutnoyl CoA | 2 2-Methylbutanoyl-CoA + O2 → 2 Trans-2-Methylbut-2-enoyl-CoA + 2 H2O | cytosol | 1.3.99.2 | AAFOLC_10690 | -
ACOAD4_1: Acyl CoA dehydrogenase  decanoyl CoA | Decanoyl CoA + NAD+ ⇌ Trans-Dec-2-enoyl-CoA + H+ + NADH | cytosol | 1.3.99.3 | AAFOLC_10690 | -
ACOAD5_1: Acyl CoA dehydrogenase  dodecanoyl CoA | Dodecanoyl CoA n C120CoA + NAD+ ⇌ H+ + NADH + Trans Dodec 2 enoyl CoA | cytosol | - | AAFOLC_10690 | -
ECOAH5_1: 3 hydroxyacyl CoA dehydratase  3 hydroxydodecanoyl CoA | (S)-3-Hydroxydodecanoyl-CoA ⇌ H2O + Trans Dodec 2 enoyl CoA | cytosol | 4.2.1.17, 4.2.1.74 | AAFOLC_10700 | -
ACOAD7: Acyl-CoA dehydrogenase (hexadecanoyl-CoA) | NAD+ + Palmitoyl-CoA (n-C16:0CoA) ⇌ H+ + Trans-Hexadec-2-enoyl-CoA + NADH | cytosol | - | AAFOLC_10690 | -
HACD1_1: 3 hydroxyacyl CoA dehydrogenase  acetoacetyl CoA | Acetoacetyl-CoA + H+ + NADH ⇌ S 3 Hydroxybutyryl CoA + NAD+ | cytosol | 1.1.1.35 | AAFOLC_04225 or AAFOLC_17065 | -
ECOAH1_1: 3 hydroxyacyl CoA dehydratase  3 hydroxybutanoyl CoA | S 3 Hydroxybutyryl CoA ⇌ Crotonoyl-CoA + H2O | cytosol | 4.2.1.150, 4.2.1.17, 4.2.1.55 | AAFOLC_10700 | -
HACOADr: 3 hydroxyacyl CoA dehydrogenase | 3-Hydroxy-2-methylpropanoate + NAD+ → H+ + S Methylmalonate semialdehyde + NADH | cytosol | - | AAFOLC_17065 | -
KAS2: B-ketoacyl synthetase (n-C14:0) | Acetyl-CoA + 17 H+ + 6 Malonyl CoA + 12 NADPH → 6 CO2 + 7 CoA + 5 H2O + 12 NADP+ + Tetradecanoate (n-C14:0) | cytosol | 2.3.1.41 | (AAFOLC_04940 and AAFOLC_07995) or (AAFOLC_02415 and AAFOLC_04940 and AAFOLC_07995) | -

Genes: AAFOLC_17060, AAFOLC_10690, AAFOLC_10700, AAFOLC_04225, AAFOLC_17065, AAFOLC_04940, AAFOLC_07995, AAFOLC_02415